1196179.3 (emmamglass/PATHGENN): Metabolism of xenobiotics by cytochrome P450
Organism: Listeria monocytogenes serotype 1/2a str. 99-6370
21 reactions and 4 genes.
The model file names no subsystems; reactions are grouped by the subsystem or pathway that their identifiers have in BiGG, VMH, KEGG or MetaCyc, so a group may be only a fragment of its pathway.
The model names genes by KEGG entries, such as sar:SAR0971. These are probably homologs, not this organism's own genes.

reaction | equation | compartment | EC | gene rule | PMID
rxn16246_c: glutathione-S-transferase | 2,3-Epoxyaflatoxin B1 + GSH ⇌ Aflatoxin B1exo-8,9-epoxide-GSH | cytosol | 2.5.1.18 | sar:SAR0971 | -
rxn04895_c: 1,1-Dichloroethylene-Epoxide:Glutathione S-(Chloroepoxyethyl)Transferase [2-(S-Glutathionyl)Acetyl-Chloride-Forming] | 2,2-Dichlorooxirane + GSH ⇌ 2-(S-Glutathionyl)acetyl chloride + Cl- + H+ | cytosol | 2.5.1.18 | sar:SAR0971 | -
rxn04903_c: Trichloroethene:Glutathione S-(1,2-Dichlorovinyl)Transferase | TCE + GSH ⇌ DCVG + H+ + Cl- | cytosol | 2.5.1.18 | sar:SAR0971 | -
rxn07181_c: 2-(S-Glutathionyl)Acetyl-Chloride:Glutathione 2-(S-Glutathionyl)Acetyltransferase | GSH + 2-(S-Glutathionyl)acetyl chloride ⇌ 2-(S-Glutathionyl)acetyl glutathione + H+ + Cl- | cytosol | 2.5.1.18 | sar:SAR0971 | -
rxn04896_c: Chloroacetyl-Chloride:Glutathione S-Chloroacetyltransferase | Chloroacetyl chloride + GSH ⇌ S-(2-Chloroacetyl)glutathione + H+ + Cl- | cytosol | 2.5.1.18 | sar:SAR0971 | -
rxn04832_c: 1-Nitro-5-Hydroxy-6-Glutathionyl-5,6-Dihydronaphthalene Glutathione-Lyase (Epoxide-Forming) | 1-Nitronaphthalene-5,6-oxide + GSH ⇌ 1-Nitro-5-hydroxy-6-glutathionyl-5,6-dihydronaphthalene | cytosol | 2.5.1.18 | sar:SAR0971 | -
rxn04830_c: 1-Nitro-7-Hydroxy-8-Glutathionyl-7,8-Dihydronaphthalene Glutathione-Lyase (Epoxide-Forming) | 1-Nitronaphthalene-7,8-oxide + GSH ⇌ 1-Nitro-7-hydroxy-8-glutathionyl-7,8-dihydronaphthalene | cytosol | 2.5.1.18 | sar:SAR0971 | -
rxn04873_c: 2,3-Dihydro-2-S-Glutathionyl-3-Hydroxy Bromobenzene Glutathione-Lyase (Epoxide-Forming) | Bromobenzene-2,3-oxide + GSH ⇌ 2,3-Dihydro-2-S-glutathionyl-3-hydroxy bromobenzene | cytosol | 2.5.1.18 | sar:SAR0971 | -
rxn15652_c: 7,8-dihydro-7-hydroxy-8-S-glutathionyl-benzo[a]pyrene hydrolase | Benzo[a]pyrene-cis-7,8-dihydrodiol + GSH ⇌ 7,8-Dihydro-7-hydroxy-8-S-glutathionyl-benzo[a]pyrene + H2O | cytosol | 2.5.1.18 | sar:SAR0971 | -
rxn04811_c: (1S)-Hydroxy-(2S)-Glutathionyl-1,2-Dihydronaphthalene Glutathione-Lyase (Epoxide-Forming) | (1S,2R)-Naphthalene epoxide + GSH ⇌ (1S)-Hydroxy-(2S)-glutathionyl-1,2-dihydronaphthalene | cytosol | 2.5.1.18 | sar:SAR0971 | -
rxn04894_c: S-(2,2-Dichloro-1-Hydroxy)Ethyl-Glutathione 2,2-Dichloroacetaldehyde-Lyase (Glutathione-Forming) | 2,2-Dichloroacetaldehyde + GSH ⇌ S-(2,2-Dichloro-1-hydroxy)ethyl glutathione | cytosol | 2.5.1.18 | sar:SAR0971 | -
rxn04886_c: 4,5-Dihydro-4-Hydroxy-5-S-Glutathionyl-Benzo[A]Pyrene Glutathione-Lyase (Epoxide-Forming) | Benzo[a]pyrene-4,5-oxide + GSH ⇌ 4,5-Dihydro-4-hydroxy-5-S-glutathionyl-benzo[a]pyrene | cytosol | 2.5.1.18 | sar:SAR0971 | -
rxn31883_c: 2-Bromoacetaldehyde:Glutathione S-(Formylmethyl)Transferase | 2-Bromoacetaldehyde + GSH ⇌ HBr + S-(Formylmethyl)glutathione + H+ | cytosol | 2.5.1.18 | sar:SAR0971 | -
rxn32152_c: 1,2-Dibromoethane:Glutathione Ethylenetransferase | 1,2-Dibromoethane + GSH ⇌ Glutathione episulfonium ion + H+ + 2 HBr | cytosol | 2.5.1.18 | sar:SAR0971 | -
rxn04810_c: (1R)-Glutathionyl-(2R)-Hydroxy-1,2-Dihydronaphthalene Glutathione-Lyase (Epoxide-Forming) | GSH + (1S,2R)-Naphthalene epoxide ⇌ (1R)-Glutathionyl-(2R)-hydroxy-1,2-dihydronaphthalene | cytosol | 2.5.1.18 | sar:SAR0971 | -
rxn04872_c: 3,4-Dihydro-3-Hydroxy-4-S-Glutathionyl Bromobenzene Glutathione-Lyase (Epoxide-Forming) | Bromobenzene-3,4-oxide + GSH ⇌ 3,4-Dihydro-3-hydroxy-4-S-glutathionyl bromobenzene | cytosol | 2.5.1.18 | sar:SAR0971 | -
rxn04833_c: 1-Nitro-5-Glutathionyl-6-Hydroxy-5,6-Dihydronaphthalene Glutathione-Lyase (Epoxide-Forming) | GSH + 1-Nitronaphthalene-5,6-oxide ⇌ 1-Nitro-5-glutathionyl-6-hydroxy-5,6-dihydronaphthalene | cytosol | 2.5.1.18 | sar:SAR0971 | -
rxn04809_c: (1R)-Hydroxy-(2R)-Glutathionyl-1,2-Dihydronaphthalene Glutathione-Lyase (Epoxide-Forming) | (1R,2S)-Naphthalene epoxide + GSH ⇌ (1R)-Hydroxy-(2R)-glutathionyl-1,2-dihydronaphthalene | cytosol | 2.5.1.18 | sar:SAR0971 | -
rxn04831_c: 1-Nitro-7-Glutathionyl-8-Hydroxy-7,8-Dihydronaphthalene Glutathione-Lyase (Epoxide-Forming) | GSH + 1-Nitronaphthalene-7,8-oxide ⇌ 1-Nitro-7-glutathionyl-8-hydroxy-7,8-dihydronaphthalene | cytosol | 2.5.1.18 | sar:SAR0971 | -
rxn32682_c: Trichloroethanol:NAD+ oxidoreductase | Chloral hydrate + NADH + H+ ⇌ Trichloroethanol + H2O + NAD | cytosol | 1.1.1.1 | reh:H16_B1699 or btw:BF38_4662 | -
rxn32876_c: 1,2-Dihydronaphthalene-1,2-diol dehydrogenase | 1,2-Dihydronaphthalene-1,2-diol + NADP → 1,2-Naphthalenediol + NADPH + H+ | cytosol | 1.3.1.20 | ppeo:ABE82_04575 | -

Genes: sar:SAR0971, reh:H16_B1699, btw:BF38_4662, ppeo:ABE82_04575